Generic genome-scale metabolic model of Homo sapiens (QuantitativeBiology/ai-hackathon-humangem): Oxidative phosphorylation
Organism: Homo sapiens
10 reactions and 101 genes.

1. diphosphate phosphohydrolase (MAR03975), EC 3.6.1.1
   H2O + PPi → H+ + 2 Pi  (endoplasmic reticulum)
   Genes: LHPP or PPA2 or PRUNE1 or PPA1
   Evidence: PMID 10542310, 16300924

2. diphosphate phosphohydrolase (MAR03977), EC 3.6.1.1
   H2O + PPi → H+ + 2 Pi  (cytosol)
   Genes: LHPP or PPA2 or PRUNE1 or PPA1
   Evidence: PMID 10542310, 16300924

3. diphosphate phosphohydrolase (MAR03979), EC 3.6.1.1
   H2O + PPi → H+ + 2 Pi  (peroxisome)
   Genes: LHPP or PPA2 or PRUNE1 or PPA1
   Evidence: PMID 10542310, 16300924

4. electron-transferring-flavoprotein dehydrogenase (ubiquinone) (MAR06911), EC 1.5.5.1
   FADH2 + ubiquinone ⇌ FAD + ubiquinol  (mitochondria)
   Genes: ETFB and ETFA and ETFDH
   Evidence: PMID 34428349

5. diphosphate phosphohydrolase (MAR06912), EC 3.6.1.1
   H2O + PPi → H+ + 2 Pi  (mitochondria)
   Genes: LHPP or PPA2 or PRUNE1 or PPA1
   Evidence: PMID 10542310, 16300924

6. ATP phosphohydrolase (MAR06916), EC 7.1.2.2
   ADP [mitochondria] + 3 H+ [inner mitochondria] + Pi [mitochondria] → ATP [mitochondria] + 2 H+ [mitochondria] + H2O [mitochondria]
   Genes: ATP5F1D and ATP5F1B and ATP5PB and ATP5F1E and ATP5MC2 and ATP5F1A and ATP5MC3 and ATP5PF and ATP5MJ and ATP5MC1 and ATP5F1C and ATP5MG and ATP5PD and ATP5ME and ATP5MK and MT-ATP6 and MT-ATP8 and ATP5MF and ATP5PO and ATP5MGL and ATP5F1EP2
   Evidence: PMID 2687158

7. NADH:ubiquinone oxidoreductase (MAR06921), EC 7.1.1.2
   5 H+ [mitochondria] + NADH [mitochondria] + ubiquinone [mitochondria] → 4 H+ [inner mitochondria] + NAD+ [mitochondria] + ubiquinol [mitochondria]
   Genes: NDUFAB1 and NDUFS1 and NDUFB4 and NDUFB2 and NDUFB7 and NDUFC1 and NDUFS8 and NDUFS7 and NDUFB3 and NDUFA8 and NDUFA1 and NDUFA5 and NDUFA10 and NDUFA2 and NDUFB5 and NDUFA9 and NDUFB10 and NDUFS6 and NDUFB11 and NDUFB9 and NDUFC2 and NDUFS2 and NDUFV3 and NDUFS4 and NDUFB6 and NDUFB8 and NDUFV1 and NDUFS5 and NDUFA3 and NDUFA11 and NDUFV2 and NDUFB1 and NDUFA12 and NDUFA6 and NDUFA13 and COXFA4 and MT-ND6 and MT-ND2 and MT-ND5 and MT-ND3 and MT-ND4 and MT-ND1 and MT-ND4L and NDUFS3 and NDUFA7
   Evidence: PMID 27626371, 12611891

8. ferrocytochrome-c:oxygen oxidoreductase (MAR06914), EC 7.1.1.9
   4 ferrocytochrome C [mitochondria] + 8 H+ [mitochondria] + O2 [mitochondria] → 4 ferricytochrome C [mitochondria] + 4 H+ [inner mitochondria] + 2 H2O [mitochondria]
   Genes: MT-CO1 and MT-CO2 and MT-CO3 and (COX4I1 or COX4I2) and COX5A and COX5B and (COX6A1 or COX6A2) and (COX6B1 or COX6B2) and COX6C and (COX7A1 or COX7A2) and COX7B and COX7B2 and COX7C and COX8A and COXFA4
   Evidence: PMID 3030416

9. ubiquinol:ferricytochrome-c oxidoreductase (MAR06918), EC 7.1.1.8
   2 ferricytochrome C [mitochondria] + 2 H+ [mitochondria] + ubiquinol [mitochondria] → 2 ferrocytochrome C [mitochondria] + 4 H+ [inner mitochondria] + ubiquinone [mitochondria]
   Genes: UQCRC1 and UQCR11 and UQCRC2 and UQCRB and UQCRQ and UQCRFS1 and UQCRH and CYC1 and UQCR10 and MT-CYB
   Evidence: PMID 459885

10. CYOOm3i (MAR13081), EC 7.1.1.9
   4 ferrocytochrome C [mitochondria] + 7.92 H+ [mitochondria] + O2 [mitochondria] → 4 ferricytochrome C [mitochondria] + 4 H+ [inner mitochondria] + 1.96 H2O [mitochondria] + 0.02 O2- [mitochondria]
   Genes: MT-CO1 and MT-CO2 and MT-CO3 and (COX4I1 or COX4I2) and COX5A and COX5B and (COX6A1 or COX6A2) and (COX6B1 or COX6B2) and COX6C and (COX7A1 or COX7A2) and COX7B and COX7B2 and COX7C and COX8A and COXFA4
   Note: This is ROS version of Complex IV, and blocked by default Closed in the default model.